One subsystem of Lactobacillus plantarum strain 5-2 (Tjmoutinho/Lactobacillus), a genome-scale metabolic model of Lactiplantibacillus plantarum: 8 reactions and 14 genes.
The model file names no subsystems; reactions are grouped by the subsystem or pathway that their identifiers have in BiGG, VMH, KEGG or MetaCyc, so a group may be only a fragment of its pathway.

reaction | equation | compartment | EC | gene rule | PMID
(S)-2-Methyl-3-oxopropanoyl-CoA:pyruvate carboxyltransferase | Pyruvate + D-methylmalonyl-CoA <=> Oxaloacetate + Propionyl-CoA | cytosol | 2.1.3.1 | 1590_._152_._peg_._2353 | -
Malonyl-CoA:pyruvate carboxytransferase | Pyruvate + Malonyl-CoA <=> Acetyl-CoA + Oxaloacetate | cytosol | 2.1.3.1 | 1590_._152_._peg_._2353 | -
propanoyl-CoA:formate C-propanoyltransferase | CoA + 2-Oxobutyrate <=> Formate + Propionyl-CoA | cytosol | 2.3.1.-, 2.3.1.54 | 1590_._152_._peg_._2267 or 1590_._152_._peg_._2872 | -
propanoyl-CoA:phosphate propanoyltransferase | Phosphate + Propionyl-CoA <=> CoA + Propionyl phosphate | cytosol | 2.3.1.-, 2.3.1.222, 2.3.1.8 | 1590_._152_._peg_._652 | -
ATP:propanoate phosphotransferase | ATP + Propionate <=> ADP + Propionyl phosphate | cytosol | 2.7.2.1, 2.7.2.15 | 1590_._152_._peg_._183 or 1590_._152_._peg_._1973 or 1590_._152_._peg_._269 | -
3-oxopropanoate:NADP+ oxidoreductase (CoA-malonylating) | NADP + CoA + 3-Oxopropanoate <=> NADPH + H+ + Malonyl-CoA | cytosol | 1.2.1.-, 1.2.1.18, 1.2.1.75 | 1590_._152_._peg_._2244 | -
Propane-1,3-diol:NAD+ 1-oxidoreductase | NADH + H+ + Propanal <=> NAD + Optal | cytosol | 1.1.1.1, 1.1.1.202 | 1590_._152_._peg_._2644 | -
2-Hydroxybutyrate:NAD+ oxidoreductase | NAD + 2-Hydroxybutyrate <=> NADH + H+ + 2-Oxobutyrate | cytosol | 1.1.1.27 | 1590_._152_._peg_._1054 or 1590_._152_._peg_._2071 or 1590_._152_._peg_._314 or 1590_._152_._peg_._469 or 1590_._152_._peg_._893 | -

Genes: 1590_._152_._peg_._2353, 1590_._152_._peg_._2267, 1590_._152_._peg_._2872, 1590_._152_._peg_._2244, 1590_._152_._peg_._652, 1590_._152_._peg_._183, 1590_._152_._peg_._1973, 1590_._152_._peg_._269, 1590_._152_._peg_._2644, 1590_._152_._peg_._1054, 1590_._152_._peg_._2071, 1590_._152_._peg_._314, 1590_._152_._peg_._469, 1590_._152_._peg_._893

Subsystem: Propanoate metabolism